Pathway: Carbon metabolism - Lactococcus sp. NH2-7C
KEGG pathway lacn01200
Organism: Lactococcus sp. NH2-7C (Prokaryotes > Bacteria > Bacilli > Lactococcus)
Derived from the reference map by orthology, which does not show that the pathway is active here.
Only part of this genome's gene assignments is listed here.
Class: Pathway map

Carbon metabolism is the most basic aspect of life. This map presents an overall view of central carbon metabolism, where the number of carbons is shown for each compound denoted by a circle, excluding a cofactor (CoA, CoM, THF, or THMPT) that is replaced by an asterisk. The map contains carbon utilization pathways of glycolysis (map00010), pentose phosphate pathway (map00030), and citrate cycle (map00020), and six known carbon fixation pathways (map00710 and map00720) as well as some pathways of methane metabolism (map00680). The six carbon fixation pathways are: (1) reductive pentose phosphate cycle (Calvin cycle) in plants and cyanobacteria that perform oxygenic photosynthesis, (2) reductive citrate cycle in photosynthetic green sulfur bacteria and some chemolithoautotrophs, (3) 3-hydroxypropionate bi-cycle in photosynthetic green nonsulfur bacteria, two variants of 4-hydroxybutyrate pathways in Crenarchaeota called (4) hydroxypropionate-hydroxybutyrate cycle and (5) dicarboxylate-hydroxybutyrate cycle, and (6) reductive acetyl-CoA pathway in methanogenic bacteria.

Glycolysis (Embden-Meyerhof pathway), glucose => pyruvate (module M00001, complete in this genome):
1. alpha-D-Glucose => alpha-D-Glucose 6-phosphate. ATP + alpha-D-Glucose <=> ADP + alpha-D-Glucose 6-phosphate (R01786, EC 2.7.1.2). Catalysed by glucokinase: QJV49_05980.
2. alpha-D-Glucose 6-phosphate <=> D-Fructose 6-phosphate (R13199, EC 5.3.1.9). Catalysed by glucose-6-phosphate isomerase: QJV49_06635.
3. D-Fructose 6-phosphate => D-Fructose 1,6-bisphosphate. ATP + D-Fructose 6-phosphate <=> ADP + D-Fructose 1,6-bisphosphate (R00756, EC 2.7.1.11). Catalysed by 6-phosphofructokinase 1: pfkA (QJV49_01545).
4. D-Fructose 1,6-bisphosphate <=> Glycerone phosphate + D-Glyceraldehyde 3-phosphate. Reaction R01068.
5. Glycerone phosphate <=> D-Glyceraldehyde 3-phosphate. D-Glyceraldehyde 3-phosphate <=> Glycerone phosphate (R01015, EC 5.3.1.1). Catalysed by triosephosphate isomerase (TIM): tpiA (QJV49_00475).
6. D-Glyceraldehyde 3-phosphate <=> 3-Phospho-D-glyceroyl phosphate. D-Glyceraldehyde 3-phosphate + Orthophosphate + NAD+ <=> 3-Phospho-D-glyceroyl phosphate + NADH + H+ (R01061, EC 1.2.1.12). Catalysed by glyceraldehyde 3-phosphate dehydrogenase (phosphorylating): gap (QJV49_07130), gap (QJV49_10285).
7. 3-Phospho-D-glyceroyl phosphate <=> 3-Phospho-D-glycerate. Reaction R01512.
8. 3-Phospho-D-glycerate <=> 2-Phospho-D-glycerate. 2-Phospho-D-glycerate <=> 3-Phospho-D-glycerate (R01518, EC 5.4.2.11). Catalysed by 2,3-bisphosphoglycerate-dependent phosphoglycerate mutase: QJV49_03575.
9. 2-Phospho-D-glycerate <=> Phosphoenolpyruvate. 2-Phospho-D-glycerate <=> Phosphoenolpyruvate + H2O (R00658, EC 4.2.1.11). Catalysed by enolase 1/2/3: eno (QJV49_08780), eno (QJV49_10700).
10. Phosphoenolpyruvate => Pyruvate. ATP + Pyruvate <=> ADP + Phosphoenolpyruvate (R00200, EC 2.7.1.40). Catalysed by pyruvate kinase: pyk (QJV49_01540).

Serine biosynthesis, glycerate-3P => serine (module M00020, complete in this genome):
1. 3-Phospho-D-glycerate => 3-Phosphonooxypyruvate. 3-Phospho-D-glycerate + NAD+ <=> 3-Phosphonooxypyruvate + NADH + H+ (R01513, EC 1.1.1.95). Catalysed by D-3-phosphoglycerate dehydrogenase / 2-oxoglutarate reductase: QJV49_10515.
2. 3-Phosphonooxypyruvate => O-Phospho-L-serine. O-Phospho-L-serine + 2-Oxoglutarate <=> 3-Phosphonooxypyruvate + L-Glutamate (R04173, EC 2.6.1.52). Catalysed by phosphoserine aminotransferase: serC (QJV49_10510).
3. O-Phospho-L-serine => L-Serine. O-Phospho-L-serine + H2O <=> L-Serine + Orthophosphate (R00582, EC 3.1.3.3). Catalysed by phosphoserine phosphatase: serB (QJV49_10520).

Pyruvate oxidation, pyruvate => acetyl-CoA (module M00307, complete in this genome):
1. Pyruvate + Thiamin diphosphate => 2-(alpha-Hydroxyethyl)thiamine diphosphate. Reaction R00014.
2. 2-(alpha-Hydroxyethyl)thiamine diphosphate + Enzyme N6-(lipoyl)lysine => [Dihydrolipoyllysine-residue acetyltransferase] S-acetyldihydrolipoyllysine + Thiamin diphosphate. Reaction R03270.
3. [Dihydrolipoyllysine-residue acetyltransferase] S-acetyldihydrolipoyllysine => Acetyl-CoA + Enzyme N6-(dihydrolipoyl)lysine. Reaction R02569.
* Alternative to steps 1-3: Pyruvate => Acetyl-CoA. Pyruvate + CoA + NAD+ <=> Acetyl-CoA + CO2 + NADH + H+ (R00209, EC 1.2.1.104). Catalysed by dihydrolipoyl dehydrogenase: lpdA (QJV49_07565). Alternatively: 2 Reduced ferredoxin + Acetyl-CoA + CO2 + 2 H+ <=> 2 Oxidized ferredoxin + Pyruvate + CoA (R01196, EC 1.2.7.1). Catalysed by pyruvate-ferredoxin/flavodoxin oxidoreductase: nifJ (QJV49_09855). Alternatively: Pyruvate + CoA + Oxidized flavodoxin <=> Acetyl-CoA + CO2 + Reduced flavodoxin (R10866, EC 1.2.8.1). Catalysed by pyruvate-ferredoxin/flavodoxin oxidoreductase: nifJ.
4. Enzyme N6-(dihydrolipoyl)lysine => Enzyme N6-(lipoyl)lysine. Enzyme N6-(dihydrolipoyl)lysine + NAD+ <=> Enzyme N6-(lipoyl)lysine + NADH + H+ (R07618, EC 1.8.1.4). Catalysed by dihydrolipoyl dehydrogenase: lpdA.

Cysteine biosynthesis, serine => cysteine (module M00021, complete in this genome):
1. L-Serine => O-Acetyl-L-serine. L-Serine + Acetyl-CoA <=> O-Acetyl-L-serine + CoA (R00586, EC 2.3.1.30). Catalysed by serine O-acetyltransferase: cysE (QJV49_04640).
2. O-Acetyl-L-serine + Hydrogen sulfide => L-Cysteine. O-Acetyl-L-serine + Hydrogen sulfide <=> L-Cysteine + Acetate (R00897, EC 2.5.1.47). Catalysed by cysteine synthase: cysK (QJV49_10110), cysK (QJV49_11600).

Citrate cycle, first carbon oxidation, oxaloacetate => 2-oxoglutarate (module M00010, complete in this genome):
1. Oxaloacetate + Acetyl-CoA <=> Citrate. Reaction R00351.
2. Citrate => Isocitrate. Citrate <=> cis-Aconitate + H2O (R01325, EC 4.2.1.3). Catalysed by aconitate hydratase A / 2-methylisocitrate dehydratase: acnA (QJV49_10765). Then: Isocitrate <=> cis-Aconitate + H2O (R01900, EC 4.2.1.3). Catalysed by aconitate hydratase A / 2-methylisocitrate dehydratase: acnA. Alternatively: Citrate <=> Isocitrate (R01324, EC 4.2.1.3). Catalysed by aconitate hydratase A / 2-methylisocitrate dehydratase: acnA.
3. Isocitrate => 2-Oxoglutarate. Isocitrate + NADP+ <=> Oxalosuccinate + NADPH + H+ (R01899, EC 1.1.1.42). Catalysed by isocitrate dehydrogenase: icd (QJV49_10770). Then: Oxalosuccinate <=> 2-Oxoglutarate + CO2 (R00268, EC 1.1.1.42). Catalysed by isocitrate dehydrogenase: icd. Alternatively: Isocitrate + NADP+ <=> 2-Oxoglutarate + CO2 + NADPH + H+ (R00267, EC 1.1.1.42). Catalysed by isocitrate dehydrogenase: icd.

Pentose phosphate pathway (Pentose phosphate cycle) (module M00004, partly present):
1. beta-D-Glucose 6-phosphate => D-Glucono-1,5-lactone 6-phosphate. beta-D-Glucose 6-phosphate + NADP+ <=> D-Glucono-1,5-lactone 6-phosphate + NADPH + H+ (R02736, EC 1.1.1.363, 1.1.1.49). Catalysed by glucose-6-phosphate 1-dehydrogenase: zwf (QJV49_07010). Alternatively: beta-D-Glucose 6-phosphate + NAD+ <=> D-Glucono-1,5-lactone 6-phosphate + NADH + H+ (R10907, EC 1.1.1.363). Catalysed by glucose-6-phosphate 1-dehydrogenase: zwf.
2. D-Glucono-1,5-lactone 6-phosphate => 6-Phospho-D-gluconate. Reaction R02035.
3. 6-Phospho-D-gluconate => D-Ribulose 5-phosphate. 6-Phospho-D-gluconate + NADP+ <=> D-Ribulose 5-phosphate + CO2 + NADPH + H+ (R01528, EC 1.1.1.44). Catalysed by 6-phosphogluconate dehydrogenase: gnd (QJV49_06735), gndA (QJV49_10595). Alternatively: 6-Phospho-D-gluconate + NAD+ <=> D-Ribulose 5-phosphate + CO2 + NADH + H+ (R10221, EC 1.1.1.343). Catalysed by 6-phosphogluconate dehydrogenase: gnd, gndA.
4. D-Ribulose 5-phosphate <=> D-Xylulose 5-phosphate (R01529, EC 5.1.3.1). Catalysed by ribulose-phosphate 3-epimerase: rpe (QJV49_05380).
5. From the product of step 3: D-Ribulose 5-phosphate <=> D-Ribose 5-phosphate. D-Ribose 5-phosphate <=> D-Ribulose 5-phosphate (R01056, EC 5.3.1.6). Catalysed by ribose 5-phosphate isomerase A: rpiA (QJV49_07065).
6. D-Ribose 5-phosphate + D-Xylulose 5-phosphate <=> Sedoheptulose 7-phosphate + D-Glyceraldehyde 3-phosphate. Sedoheptulose 7-phosphate + D-Glyceraldehyde 3-phosphate <=> D-Ribose 5-phosphate + D-Xylulose 5-phosphate (R01641, EC 2.2.1.1). Catalysed by transketolase: tkt (QJV49_03065).
7. Sedoheptulose 7-phosphate + D-Glyceraldehyde 3-phosphate <=> D-Erythrose 4-phosphate + D-Fructose 6-phosphate. Reaction R08575.
8. D-Erythrose 4-phosphate + D-Xylulose 5-phosphate <=> D-Fructose 6-phosphate + D-Glyceraldehyde 3-phosphate. D-Fructose 6-phosphate + D-Glyceraldehyde 3-phosphate <=> D-Erythrose 4-phosphate + D-Xylulose 5-phosphate (R01067, EC 2.2.1.1). Catalysed by transketolase: tkt.
9. D-Fructose 6-phosphate <=> alpha-D-Glucose 6-phosphate. Reaction R13199 (QJV49_06635), as in step 2 of module M00001.
10. alpha-D-Glucose 6-phosphate <=> beta-D-Glucose 6-phosphate (R02739, EC 5.3.1.9). Catalysed by glucose-6-phosphate isomerase: QJV49_06635.

Further reactions:
* Acetyl-CoA => Malonyl-CoA. ATP + Acetyl-CoA + HCO3- <=> ADP + Orthophosphate + Malonyl-CoA (R00742, EC 6.4.1.2). Catalysed by acetyl-CoA carboxylase, biotin carboxylase subunit: accC (QJV49_11580); acetyl-CoA carboxylase carboxyl transferase subunit beta: accD (QJV49_11585); acetyl-CoA carboxylase biotin carboxyl carrier protein: accB (QJV49_11570).
* Acetoacetyl-CoA <=> Acetyl-CoA. 2 Acetyl-CoA <=> CoA + Acetoacetyl-CoA (R00238, EC 2.3.1.9). Catalysed by acetyl-CoA C-acetyltransferase: QJV49_04035.
* Pyruvate => Oxaloacetate. ATP + Pyruvate + HCO3- <=> ADP + Orthophosphate + Oxaloacetate (R00344, EC 6.4.1.1). Catalysed by pyruvate carboxylase: QJV49_10755.
* Glycine => L-Serine. 5,10-Methylenetetrahydrofolate + Glycine + H2O <=> Tetrahydrofolate + L-Serine (R00945, EC 2.1.2.1). Catalysed by glycine hydroxymethyltransferase: glyA (QJV49_10500).
* Glycine => Ammonia. Glycine + Tetrahydrofolate + NAD+ <=> 5,10-Methylenetetrahydrofolate + Ammonia + CO2 + NADH + H+ (R01221, EC 1.4.1.27). Catalysed by dihydrolipoyl dehydrogenase: lpdA.
* Acetyl phosphate <=> Acetyl-CoA. Acetyl-CoA + Orthophosphate <=> CoA + Acetyl phosphate (R00230, EC 2.3.1.8). Catalysed by phosphate acetyltransferase: pta (QJV49_03260).
* 5,10-Methylenetetrahydrofolate => 5-Methyltetrahydrofolate. 5-Methyltetrahydrofolate + NAD+ <=> 5,10-Methylenetetrahydrofolate + NADH + H+ (R07168, EC 1.5.1.54). Catalysed by methylenetetrahydrofolate reductase (NADH): metF (QJV49_01050).
* Dihydrolipoylprotein => Lipoylprotein. Dihydrolipoylprotein + NAD+ <=> Lipoylprotein + NADH + H+ (R03815, EC 1.8.1.4). Catalysed by dihydrolipoyl dehydrogenase: lpdA.
* (Z)-But-2-ene-1,2,3-tricarboxylate <=> (2S,3R)-3-Hydroxybutane-1,2,3-tricarboxylate. (2S,3R)-3-Hydroxybutane-1,2,3-tricarboxylate <=> (Z)-But-2-ene-1,2,3-tricarboxylate + H2O (R04425, EC 4.2.1.99). Catalysed by aconitate hydratase A / 2-methylisocitrate dehydratase: acnA.
* 2-Oxoglutarate => Succinyl-CoA. 2-Oxoglutarate + CoA + NAD+ <=> Succinyl-CoA + CO2 + NADH + H+ (R08549, EC 1.2.1.105). Catalysed by dihydrolipoyl dehydrogenase: lpdA.
* alpha-D-Glucose 6-phosphate <=> beta-D-Fructose 6-phosphate (R02740, EC 5.3.1.9). Catalysed by glucose-6-phosphate isomerase: QJV49_06635.
* L-Serine => Ammonia + Pyruvate. L-Serine <=> Pyruvate + Ammonia (R00220, EC 4.3.1.17, 4.3.1.19). Catalysed by L-serine dehydratase: sdaAB (QJV49_11800), sdaAA (QJV49_11805); threonine dehydratase: ilvA (QJV49_00920).
* D-Gluconic acid => 6-Phospho-D-gluconate. ATP + D-Gluconic acid <=> ADP + 6-Phospho-D-gluconate (R01737, EC 2.7.1.12). Catalysed by gluconokinase: gntK (QJV49_06730).

Modules complete in this genome:
* Serine biosynthesis, glycerate-3P => serine (M00020)
* Cysteine biosynthesis, serine => cysteine (M00021)
* Citrate cycle, first carbon oxidation, oxaloacetate => 2-oxoglutarate (M00010)
* Glycolysis, core module involving three-carbon compounds (M00002)
* Glycolysis (Embden-Meyerhof pathway), glucose => pyruvate (M00001)
* Phosphate acetyltransferase-acetate kinase pathway, acetyl-CoA => acetate (M00579)
* Pyruvate oxidation, pyruvate => acetyl-CoA (M00307)
